85962.8 (emmamglass/PATHGENN): D-Glutamine and D-glutamate metabolism
Organism: Helicobacter pylori 26695
3 reactions and 3 genes.
The model file names no subsystems; reactions are grouped by the subsystem or pathway that their identifiers have in BiGG, VMH, KEGG or MetaCyc, so a group may be only a fragment of its pathway.
The model names genes by KEGG entries, such as hpy:HP0623. These are probably homologs, not this organism's own genes.

1. UDP-N-acetylmuramate:L-alanine ligase (ADP-forming), EC 6.3.2.8
   UDP-MurNAc + ATP + L-Alanine -> ADP + Phosphate + H+ + UDP-N-acetylmuramoyl-L-alanine  (cytosol)
   Genes: hpy:HP0623

2. UDP-N-acetylmuramoyl-L-alanine:D-glutamate ligase(ADP-forming), EC 6.3.2.9
   UDP-N-acetylmuramoyl-L-alanine + D-Glutamate + ATP -> UDP-N-acetylmuramoyl-L-alanyl-D-glutamate + ADP + Phosphate + H+  (cytosol)
   Genes: hpy:HP0494

3. Glutamate Racemase, EC 5.1.1.3
   L-Glutamate <-> D-Glutamate  (cytosol)
   Genes: hpy:HP0549

Genes: hpy:HP0494, hpy:HP0623, hpy:HP0549